Starch and sucrose metabolism in Lactiplantibacillus plantarum 4_3
Subsystem of Lactobacillus plantarum 4_3 (Tjmoutinho/Lactobacillus), a genome-scale metabolic model of Lactiplantibacillus plantarum 4_3. It holds 11 reactions and 18 genes.
The model file names no subsystems; reactions are grouped by the subsystem or pathway that their identifiers have in BiGG, VMH, KEGG or MetaCyc, so a group may be only a fragment of its pathway.

reaction | equation | compartment | EC | gene rule | PMID
rxn00695_c: ATP:alpha-D-glucose-1-phosphate adenylyltransferase | ATP + Glucose-1-phosphate <-> PPi + ADPglucose | cytosol | 2.7.7.27 | 1382366_._3_._peg_._413 and 1382366_._3_._peg_._414 | -
rxn01966_c: alpha,alpha-Trehalose:orthophosphate beta-D-glucosyltransferase | Phosphate + TRHL <-> D-Glucose + beta-D-Glucose 1-phosphate | cytosol | 2.4.1.64 | 1382366_._3_._peg_._2263 or 1382366_._3_._peg_._827 | -
rxn01132_c: Maltose:phosphate 1-beta-D-glucosyltransferase | Phosphate + Maltose <-> D-Glucose + beta-D-Glucose 1-phosphate | cytosol | 2.4.1.8 | 1382366_._3_._peg_._2263 or 1382366_._3_._peg_._827 | -
rxn00606_c: alpha,alpha-Trehalose-6-phosphate phosphoglucohydrolase | H2O + Trehalose 6-phosphate <-> D-Glucose + D-glucose-6-phosphate | cytosol | 3.2.1.122, 3.2.1.93 | 1382366_._3_._peg_._106 | -
rxn05746_c: Maltodextrin glucosidase (maltotriose) | H2O + Amylotriose <-> D-Glucose + Maltose | cytosol | 2.4.1.8, 3.2.1.20 | 1382366_._3_._peg_._1405 or 1382366_._3_._peg_._1974 or 1382366_._3_._peg_._820 or 1382366_._3_._peg_._834 or 1382366_._3_._peg_._837 | -
rxn00022_c: maltose glucohydrolase | H2O + Maltose -> 2 D-Glucose | cytosol | 3.2.1.20 | (1382366_._3_._peg_._1405 or 1382366_._3_._peg_._1974 or 1382366_._3_._peg_._820 or 1382366_._3_._peg_._834 or 1382366_._3_._peg_._837) or 1382366_._3_._peg_._48 or 1382366_._3_._peg_._1408 | -
rxn01967_c: beta-D-Glucose 1-phosphate 1,6-phosphomutase | beta-D-Glucose 1-phosphate <-> beta-D-Glucose 6-phosphate | cytosol | 5.4.2.6 | (1382366_._3_._peg_._419 or 1382366_._3_._peg_._446) or (1382366_._3_._peg_._419 or 1382366_._3_._peg_._446) | -
rxn00020_c: cellobiose glucohydrolase | H2O + CELB -> 2 beta-D-Glucose | cytosol | 3.2.1.21 | 1382366_._3_._peg_._1406 | -
rxn01215_c: 3-phospho-D-glyceroyl-phosphate:alpha-D-glucose-1-phosphate 6-phosphotransferase | H+ + Glucose-1-phosphate + 1,3-Bisphospho-D-glycerate <-> 3-Phosphoglycerate + alpha-D-glucose-1,6-biphosphate | cytosol | 2.7.1.106 | 1382366_._3_._peg_._2120 | -
rxn00607_c: Maltose-6'-phosphate 6-phosphoglucohydrolase | H2O + maltose-6-phosphate -> D-Glucose + D-glucose-6-phosphate | cytosol | 3.2.1.122 | 1382366_._3_._peg_._1392 or 1382366_._3_._peg_._1396 | -
rxn00222_c: cellobiose glucohydrolase | H2O + CELB -> 2 D-Glucose | cytosol | 3.2.1.21, 3.2.1.74 | 1382366_._3_._peg_._1406 | -